A KEGG organism pathway
Organism: Bifidobacterium animalis subsp. lactis ATCC 27673 (Prokaryotes > Bacteria > Actinomycetota > Bifidobacterium)
Genes are placed on KEGG's reference pathway by orthology. The organism may not use every step.

Reaction sequence 1:
Step 1: 5-Phospho-alpha-D-ribose 1-diphosphate + L-Glutamine => 5-Phosphoribosylamine. 5-Phosphoribosylamine + Diphosphate + L-Glutamate <=> L-Glutamine + 5-Phospho-alpha-D-ribose 1-diphosphate + H2O (R01072, EC 2.4.2.14). Catalysed by amidophosphoribosyltransferase: BLAC_03015.
Step 2: 5-Phosphoribosylamine => 5'-Phosphoribosylglycinamide. ATP + 5-Phosphoribosylamine + Glycine <=> ADP + Orthophosphate + 5'-Phosphoribosylglycinamide (R04144, EC 6.3.4.13). Catalysed by phosphoribosylamine---glycine ligase: BLAC_03005.
Step 3: 5'-Phosphoribosylglycinamide => 5'-Phosphoribosyl-N-formylglycinamide. Formate + ATP + 5'-Phosphoribosylglycinamide <=> ADP + Orthophosphate + 5'-Phosphoribosyl-N-formylglycinamide (R06974, EC 6.3.1.21). Catalysed by phosphoribosylglycinamide formyltransferase 2: purT (BLAC_03090).
Step 4: 5'-Phosphoribosyl-N-formylglycinamide => 2-(Formamido)-N1-(5'-phosphoribosyl)acetamidine. ATP + 5'-Phosphoribosyl-N-formylglycinamide + L-Glutamine + H2O <=> ADP + Orthophosphate + 2-(Formamido)-N1-(5'-phosphoribosyl)acetamidine + L-Glutamate (R04463, EC 6.3.5.3). Catalysed by phosphoribosylformylglycinamidine synthase: BLAC_03080.
Step 5: 2-(Formamido)-N1-(5'-phosphoribosyl)acetamidine => Aminoimidazole ribotide. ATP + 2-(Formamido)-N1-(5'-phosphoribosyl)acetamidine <=> ADP + Orthophosphate + Aminoimidazole ribotide (R04208, EC 6.3.3.1). Catalysed by phosphoribosylformylglycinamidine cyclo-ligase: BLAC_03010.
Step 6: Aminoimidazole ribotide => 5-Carboxyamino-1-(5-phospho-D-ribosyl)imidazole. ATP + Aminoimidazole ribotide + HCO3- <=> ADP + Orthophosphate + 5-Carboxyamino-1-(5-phospho-D-ribosyl)imidazole (R07404, EC 6.3.4.18). Catalysed by 5-(carboxyamino)imidazole ribonucleotide synthase: BLAC_02985.
Step 7: 5-Carboxyamino-1-(5-phospho-D-ribosyl)imidazole <=> 1-(5-Phospho-D-ribosyl)-5-amino-4-imidazolecarboxylate (R07405, EC 5.4.99.18). Catalysed by 5-(carboxyamino)imidazole ribonucleotide mutase: BLAC_02980.
Step 8: 1-(5-Phospho-D-ribosyl)-5-amino-4-imidazolecarboxylate <=> 1-(5'-Phosphoribosyl)-5-amino-4-(N-succinocarboxamide)-imidazole. ATP + 1-(5-Phospho-D-ribosyl)-5-amino-4-imidazolecarboxylate + L-Aspartate <=> ADP + Orthophosphate + 1-(5'-Phosphoribosyl)-5-amino-4-(N-succinocarboxamide)-imidazole (R04591, EC 6.3.2.6). Catalysed by phosphoribosylaminoimidazole-succinocarboxamide synthase: BLAC_03085.
Step 9: 1-(5'-Phosphoribosyl)-5-amino-4-(N-succinocarboxamide)-imidazole <=> 1-(5'-Phosphoribosyl)-5-amino-4-imidazolecarboxamide. 1-(5'-Phosphoribosyl)-5-amino-4-(N-succinocarboxamide)-imidazole <=> Fumarate + 1-(5'-Phosphoribosyl)-5-amino-4-imidazolecarboxamide (R04559, EC 4.3.2.2). Catalysed by adenylosuccinate lyase: BLAC_03240.
Step 10: 1-(5'-Phosphoribosyl)-5-amino-4-imidazolecarboxamide => 1-(5'-Phosphoribosyl)-5-formamido-4-imidazolecarboxamide. 10-Formyltetrahydrofolate + 1-(5'-Phosphoribosyl)-5-amino-4-imidazolecarboxamide <=> Tetrahydrofolate + 1-(5'-Phosphoribosyl)-5-formamido-4-imidazolecarboxamide (R04560, EC 2.1.2.3). Catalysed by phosphoribosylaminoimidazolecarboxamide formyltransferase / IMP cyclohydrolase: purH (BLAC_04165).
Step 11: 1-(5'-Phosphoribosyl)-5-formamido-4-imidazolecarboxamide <=> IMP. IMP + H2O <=> 1-(5'-Phosphoribosyl)-5-formamido-4-imidazolecarboxamide (R01127, EC 3.5.4.10). Catalysed by phosphoribosylaminoimidazolecarboxamide formyltransferase / IMP cyclohydrolase: purH.

Reaction sequence 2 (genes listed for only part of it):
Step 1: IMP => Xanthosine 5'-phosphate. IMP + NAD+ + H2O <=> Xanthosine 5'-phosphate + NADH + H+ (R01130, EC 1.1.1.205). Catalysed by IMP dehydrogenase: BLAC_03920, BLAC_02665.
Step 2: Xanthosine 5'-phosphate => GMP. ATP + Xanthosine 5'-phosphate + Ammonia <=> AMP + Diphosphate + GMP (R01230, EC 6.3.5.2). Catalysed by GMP synthase (glutamine-hydrolysing): guaA (BLAC_04905). Alternatively: ATP + Xanthosine 5'-phosphate + L-Glutamine + H2O <=> AMP + Diphosphate + GMP + L-Glutamate (R01231, EC 6.3.5.2). Catalysed by GMP synthase (glutamine-hydrolysing): guaA.
Step 3: GMP <=> GDP. ATP + GMP <=> ADP + GDP (R00332, EC 2.7.4.8). Catalysed by guanylate kinase: gmk (BLAC_03160).
Step 4: GDP <=> GTP. Reaction R00330. No gene is listed for this step.

Reaction sequence 3 (genes listed for only part of it):
Step 1: AMP => IMP. Reaction R00181. No gene is listed for this step.
Step 2: IMP => Inosine. IMP + H2O <=> Inosine + Orthophosphate (R01126, EC 3.1.3.5). Catalysed by 5'-nucleotidase: BLAC_02345.
Step 3: From the substrate of step 1: AMP => Adenosine. AMP + H2O <=> Adenosine + Orthophosphate (R00183, EC 3.1.3.5). Catalysed by 5'-nucleotidase: BLAC_02345.
Step 4: Adenosine => Inosine. Adenosine + H2O <=> Inosine + Ammonia (R01560, EC 3.5.4.4). Catalysed by purine-nucleoside/S-methyl-5'-thioadenosine phosphorylase / adenosine deaminase: BLAC_01665.
Step 5: Inosine <=> Hypoxanthine. Inosine + Orthophosphate <=> Hypoxanthine + alpha-D-Ribose 1-phosphate (R01863, EC 2.4.2.1). Catalysed by purine-nucleoside/S-methyl-5'-thioadenosine phosphorylase / adenosine deaminase: BLAC_01665.
Step 6: Hypoxanthine => Xanthine. Reaction R01768 or R01769. No gene is listed for this step.
Step 7: Xanthine => Urate. Reaction R02103 or R02107. No gene is listed for this step.

Reaction sequence 4 (genes listed for only part of it):
Step 1: IMP => N6-(1,2-Dicarboxyethyl)-AMP. GTP + IMP + L-Aspartate <=> GDP + Orthophosphate + N6-(1,2-Dicarboxyethyl)-AMP (R01135, EC 6.3.4.4). Catalysed by adenylosuccinate synthase: BLAC_00635.
Step 2: N6-(1,2-Dicarboxyethyl)-AMP => AMP. N6-(1,2-Dicarboxyethyl)-AMP <=> Fumarate + AMP (R01083, EC 4.3.2.2). Catalysed by adenylosuccinate lyase: BLAC_03240.
Step 3: AMP <=> ADP. ATP + AMP <=> 2 ADP (R00127, EC 2.7.4.3). Catalysed by adenylate kinase: adk (BLAC_02020).
Step 4: ADP <=> ATP. Reaction R00331. No gene is listed for this step.

Reaction sequence 5 (genes listed for only part of it):
Step 1: GMP => Guanosine. GMP + H2O <=> Guanosine + Orthophosphate (R01227, EC 3.1.3.5). Catalysed by 5'-nucleotidase: BLAC_02345.
Step 2: Guanosine <=> Guanine. Guanosine + Orthophosphate <=> Guanine + alpha-D-Ribose 1-phosphate (R02147, EC 2.4.2.1). Catalysed by purine-nucleoside/S-methyl-5'-thioadenosine phosphorylase / adenosine deaminase: BLAC_01665.
Step 3: Guanine => Xanthine. Reaction R01676. No gene is listed for this step.
Step 4: Xanthine => Urate. Reaction R02103 or R02107. No gene is listed for this step.

Further reactions:
  D-Ribose 5-phosphate => 5-Phospho-alpha-D-ribose 1-diphosphate. ATP + D-Ribose 5-phosphate <=> AMP + 5-Phospho-alpha-D-ribose 1-diphosphate (R01049, EC 2.7.6.1). Catalysed by ribose-phosphate pyrophosphokinase: BLAC_03800, BLAC_07525.
  1-(5'-Phosphoribosyl)-5-amino-4-imidazolecarboxamide <=> 5-Amino-4-imidazolecarboxyamide. 1-(5'-Phosphoribosyl)-5-amino-4-imidazolecarboxamide + Diphosphate <=> 5-Amino-4-imidazolecarboxyamide + 5-Phospho-alpha-D-ribose 1-diphosphate (R04378, EC 2.4.2.7). Catalysed by adenine phosphoribosyltransferase: BLAC_04185.
  Adenine => Hypoxanthine. Adenine + H2O <=> Hypoxanthine + Ammonia (R01244, EC 3.5.4.2). Catalysed by adenine deaminase: BLAC_04850.
  Hypoxanthine => IMP. IMP + Diphosphate <=> Hypoxanthine + 5-Phospho-alpha-D-ribose 1-diphosphate (R01132, EC 2.4.2.8). Catalysed by hypoxanthine phosphoribosyltransferase: BLAC_02510.
  dAMP <=> dADP. ATP + dAMP <=> ADP + dADP (R01547, EC 2.7.4.3). Catalysed by adenylate kinase: adk.
  dAMP <=> Deoxyadenosine. dAMP + H2O <=> Deoxyadenosine + Orthophosphate (R02088, EC 3.1.3.5). Catalysed by 5'-nucleotidase: BLAC_02345.
  AMP <=> Adenine. AMP + Diphosphate <=> Adenine + 5-Phospho-alpha-D-ribose 1-diphosphate (R00190, EC 2.4.2.7). Catalysed by adenine phosphoribosyltransferase: BLAC_04185.
  Inosine => Hypoxanthine. Inosine + H2O <=> Hypoxanthine + D-Ribose (R01770, EC 3.2.2.2). Catalysed by inosine/uridine nucleosidase: BLAC_07285.
  Adenosine <=> Adenine. Adenosine + Orthophosphate <=> Adenine + alpha-D-Ribose 1-phosphate (R01561, EC 2.4.2.1). Catalysed by purine-nucleoside/S-methyl-5'-thioadenosine phosphorylase / adenosine deaminase: BLAC_01665.
  Xanthine => Xanthosine 5'-phosphate. Xanthosine 5'-phosphate + Diphosphate <=> Xanthine + 5-Phospho-alpha-D-ribose 1-diphosphate (R02142, EC 2.4.2.22, 2.4.2.8). Catalysed by hypoxanthine phosphoribosyltransferase: BLAC_02510; xanthine phosphoribosyltransferase: BLAC_04780.
  Xanthosine 5'-phosphate => Xanthosine. Xanthosine 5'-phosphate + H2O <=> Xanthosine + Orthophosphate (R02719, EC 3.1.3.5). Catalysed by 5'-nucleotidase: BLAC_02345.
  ADP => dADP. dADP + Thioredoxin disulfide + H2O <=> Thioredoxin + ADP (R02017, EC 1.17.4.1). Catalysed by ribonucleoside-diphosphate reductase alpha chain: BLAC_01640; ribonucleoside-diphosphate reductase beta chain: nrdF (BLAC_01635).
  ATP => dATP. ATP + Formate <=> dATP + CO2 + H2O (R11634, EC 1.1.98.6). Catalysed by ribonucleoside-triphosphate reductase (formate): BLAC_06575.
  Guanine => GMP. GMP + Diphosphate <=> Guanine + 5-Phospho-alpha-D-ribose 1-diphosphate (R01229, EC 2.4.2.22, 2.4.2.8). Catalysed by hypoxanthine phosphoribosyltransferase: BLAC_02510; xanthine phosphoribosyltransferase: BLAC_04780.
  GDP => dGDP. dGDP + Thioredoxin disulfide + H2O <=> GDP + Thioredoxin (R02019, EC 1.17.4.1). Catalysed by ribonucleoside-diphosphate reductase alpha chain: BLAC_01640; ribonucleoside-diphosphate reductase beta chain: nrdF.
  dGTP => dGMP. dGTP + H2O <=> dGMP + Diphosphate (R01855, EC 3.6.1.-). Catalysed by XTP/dITP diphosphohydrolase: BLAC_01455.
  dGMP <=> Deoxyguanosine. dGMP + H2O <=> Deoxyguanosine + Orthophosphate (R01968, EC 3.1.3.5). Catalysed by 5'-nucleotidase: BLAC_02345.
  dGMP <=> dGDP. ATP + dGMP <=> ADP + dGDP (R02090, EC 2.7.4.8). Catalysed by guanylate kinase: gmk.
  N6-Succino-2-amino-2'-deoxyadenylate => dZMP. N6-Succino-2-amino-2'-deoxyadenylate <=> dZMP + Fumarate (R12851, EC 4.3.2.2). Catalysed by adenylosuccinate lyase: BLAC_03240.
  dZMP => dZDP. dZMP + ATP <=> dZDP + ADP (R12852, EC 2.7.4.8). Catalysed by guanylate kinase: gmk.
  GTP => Guanosine 3'-diphosphate 5'-triphosphate. ATP + GTP <=> AMP + Guanosine 3'-diphosphate 5'-triphosphate (R00429, EC 2.7.6.5). Catalysed by GTP diphosphokinase / guanosine-3',5'-bis(diphosphate) 3'-diphosphatase: BLAC_05495; GTP pyrophosphokinase: BLAC_05650, BLAC_07110.
  Guanosine 3'-diphosphate 5'-triphosphate <=> Guanosine 3',5'-bis(diphosphate). Guanosine 3'-diphosphate 5'-triphosphate + H2O <=> Guanosine 3',5'-bis(diphosphate) + Orthophosphate (R03409, EC 3.6.1.11, 3.6.1.40). Catalysed by exopolyphosphatase / guanosine-5'-triphosphate,3'-diphosphate pyrophosphatase: BLAC_05115.
  Guanosine 3',5'-bis(diphosphate) <=> GDP. Guanosine 3',5'-bis(diphosphate) + H2O <=> GDP + Diphosphate (R00336, EC 3.1.7.2). Catalysed by GTP diphosphokinase / guanosine-3',5'-bis(diphosphate) 3'-diphosphatase: BLAC_05495.
  GTP => dGTP. GTP + Formate <=> dGTP + CO2 + H2O (R11633, EC 1.1.98.6). Catalysed by ribonucleoside-triphosphate reductase (formate): BLAC_06575.
  ITP => IMP. ITP + H2O <=> IMP + Diphosphate (R00720, EC 3.6.1.66). Catalysed by XTP/dITP diphosphohydrolase: BLAC_01455.
  ADP-ribose => D-Ribose 5-phosphate. ADP-ribose + H2O <=> AMP + D-Ribose 5-phosphate (R01054, EC 3.6.1.13, 3.6.1.-). Catalysed by ADP-ribose diphosphatase: BLAC_04960.
  alpha-D-Ribose 1-phosphate <=> D-Ribose 5-phosphate (R01057, EC 5.4.2.2). Catalysed by phosphoglucomutase: BLAC_02130.
  XTP => Xanthosine 5'-phosphate. XTP + H2O <=> Xanthosine 5'-phosphate + Diphosphate (R02720, EC 3.6.1.66). Catalysed by XTP/dITP diphosphohydrolase: BLAC_01455.
  dITP => 2'-Deoxyinosine 5'-phosphate. dITP + H2O <=> 2'-Deoxyinosine 5'-phosphate + Diphosphate (R03531, EC 3.6.1.66). Catalysed by XTP/dITP diphosphohydrolase: BLAC_01455.

Name of this pathway: Purine metabolism - Bifidobacterium animalis subsp. lactis ATCC 27673
KEGG pathway banl00230
Class: Metabolism > Nucleotide metabolism

Modules complete in this genome:
  De novo purine biosynthesis, PRPP + glutamine => IMP (M00048)
  PRPP biosynthesis, ribose-5P => PRPP (M00005)
